One subsystem of Generated by homology with MetaCyc database (JunGeng/Microbiota-D3), a genome-scale metabolic model of Bifidobacterium longum NCC2705: 3 reactions and 4 genes.

1. galactokinase, EC 2.7.1.6
   alpha-D-galactopyranose + ATP <=> ADP + alpha-D-galactose 1-phosphate + H+  (system)
   Genes: NP_696381.1

2. UDP-glucose 4-epimerase;UDP-galactose 4-epimerase;UDP-D-glucose/UDP-D-galactose 4-epimerase;UDP-glucose-4-epimerase, EC 5.1.3.2
   UDP-alpha-D-glucose <=> UDP-alpha-D-galactose  (system)
   Genes: NP_696795.1 or NP_696822.1

3. phosphoglucomutase;alpha-phosphoglucomutase, EC 5.4.2.2
   alpha-D-glucopyranose 1-phosphate <=> D-glucose-6-phosphate  (system)
   Genes: NP_696782.1

Genes: NP_696381.1, NP_696795.1, NP_696822.1, NP_696782.1

Subsystem: D-galactose degradation V (Leloir pathway)